One subsystem of 2702.154 (emmamglass/Gardnerella_Pangenome), a genome-scale metabolic model of Gardnerella vaginalis: 7 reactions and 4 genes.
The model file names no subsystems; reactions are grouped by the subsystem or pathway that their identifiers have in BiGG, VMH, KEGG or MetaCyc, so a group may be only a fragment of its pathway.
The model names genes by KEGG entries, such as gvh:HMPREF9231_0222. These are probably homologs, not this organism's own genes.

reaction | equation | compartment | EC | gene rule | PMID
Tyrosine Transaminase | L-Tyrosine + 2-Oxoglutarate ⇌ p-hydroxyphenylpyruvate + L-Glutamate | cytosol | 2.6.1.1, 2.6.1.5, 2.6.1.57 | gvh:HMPREF9231_0222 or gvh:HMPREF9231_1230 | -
rxn04673 | 1-4-Dihydroxy-2-naphthoate + Phytyl diphosphate → Demethylphylloquinone + CO2 + PPi + 2 H+ | cytosol | 2.5.1.- | gvh:HMPREF9231_0993 | -
rxn04674 | S-Adenosyl-L-methionine + Demethylphylloquinone → Vitamin K1 + S-Adenosyl-homocysteine + H+ | cytosol | 2.1.1.163 | mbar:MSBR2_2594 | -
R08774 | 2-Polyprenyl-6-methoxy-1,4-benzoquinone + S-Adenosyl-L-methionine ⇌ 2-Polyprenyl-3-methyl-6-methoxy-1,4-benzoquinone + S-Adenosyl-homocysteine + H+ | cytosol | 2.1.1.201 | mbar:MSBR2_2594 | -
S-Adenosyl-L-Methione:Demethylmenaquinone Methyltransferase | S-Adenosyl-L-methionine + 2dmmq7 ⇌ mql7 + S-Adenosyl-homocysteine + H+ | cytosol | 2.1.1.163 | mbar:MSBR2_2594 | -
S-adenosyl-L-methione:demethylmenaquinol methyltransferase | Demethylmenaquinol + S-Adenosyl-L-methionine ⇌ Menaquinol + S-Adenosyl-homocysteine + H+ | cytosol | 2.1.1.163 | mbar:MSBR2_2594 | -
rxn03397_c | 2-Octaprenyl-6-methoxy-1,4-benzoquinone + S-Adenosyl-L-methionine → 2-Octaprenyl-3-methyl-6-methoxy-1,4-benzoquinone + S-Adenosyl-homocysteine + H+ | cytosol | 2.1.1.201 | mbar:MSBR2_2594 | -

Subsystem: Ubiquinone and other terpenoid-quinone biosynthesis